Model Exported from COBRA Toolbox (hongzhonglu/yeast_GEM_multi_omics_analysis): Tyrosine metabolism
Organism: Saccharomyces cerevisiae S288C
10 reactions and 7 genes.

1. aldehyde dehydrogenase (tryptophol, NAD)
   H+ + indol-3-ylacetaldehyde + NADH -> NAD + tryptophol  (cytoplasm)
   Genes: ADH5 [YBR145W] or SFA1 [YDL168W] or ADH1 [YOL086C]

2. aldehyde dehydrogenase (tryptophol, NAD)
   H+ + indol-3-ylacetaldehyde + NADH -> NAD + tryptophol  (cytoplasm)
   Genes: ADH4 [YGL256W] or ADH3 [YMR083W]

3. formaldehyde dehydrogenase
   formaldehyde + glutathione + NAD -> H+ + NADH + S-formylglutathione  (cytoplasm)
   Genes: SFA1 [YDL168W]

4. tyrosine transaminase
   3-(4-hydroxyphenyl)pyruvate + L-glutamate <-> 2-oxoglutarate + L-tyrosine  (cytoplasm)
   Genes: ARO8 [YGL202W]

5. tyrosine transaminase
   3-(4-hydroxyphenyl)pyruvate + L-glutamate -> 2-oxoglutarate + L-tyrosine  (cytoplasm)
   Genes: AAT2 [YLR027C]

6. acid phosphatase / phosphotransferase
   H2O + O(4)-phospho-L-tyrosine -> L-tyrosine + phosphate  (cytoplasm)

7. 4-Hydroxyphenylpyruvate:oxygen oxidoreductase (hydroxylating,decarboxylating)
   3-(4-hydroxyphenyl)pyruvate + oxygen -> CO2 + homogentisate  (cytoplasm)

8. Homogentisate:oxygen 1,2-oxidoreductase (decyclizing)
   oxygen + homogentisate -> H+ + 4-maleylacetoacetate  (cytoplasm)

9. 4-Maleylacetoacetate cis-trans-isomerase
   4-maleylacetoacetate -> 4-fumarylacetoacetate  (cytoplasm)

10. 4-fumarylacetoacetate fumarylhydrolase
   H2O + 4-fumarylacetoacetate -> fumarate + H+ + acetoacetate  (cytoplasm)

Genes: ADH5, SFA1, ADH1, ADH4, ADH3, ARO8, AAT2